847.8 (emmamglass/ProbioticsAndWomensHealth): Glycolysis / Gluconeogenesis
Organism: Oxalobacter formigenes
22 reactions and 31 genes.
The model file names no subsystems; reactions are grouped by the subsystem or pathway that their identifiers have in BiGG, VMH, KEGG or MetaCyc, so a group may be only a fragment of its pathway.
Gene identifiers with a prefix, such as ofo:BRW83_2043, appear to be sequence matches in KEGG and can belong to other species.

1. ATP:alpha-D-glucose 6-phosphotransferase (rxn38359_c), EC 2.7.1.1, 2.7.1.2
   ALPHA-D-GLUCOSE + ATP <-> 6-O-phosphonato-alpha-D-glucopyranose + ADP + H+  (cytosol)
   Genes: ofo:BRW83_2043

2. RXN-6182 (rxn38399_c), EC 5.3.1.9
   6-O-phosphonato-alpha-D-glucopyranose <-> 6-O-phosphonato-beta-D-fructofuranose  (cytosol)
   Genes: ofo:BRW83_2141

3. D-fructose 1,6-diphosphatase (rxn30665_c), EC 3.1.3.11
   1,6-di-O-phosphonato-beta-D-fructofuranose + H2O <-> 6-O-phosphonato-beta-D-fructofuranose + Phosphate  (cytosol)
   Genes: ofo:BRW83_0888

4. 6-phosphofructokinase (rxn38004_c), EC 2.7.1.11
   ATP + 6-O-phosphonato-beta-D-fructofuranose <-> ADP + H+ + 1,6-di-O-phosphonato-beta-D-fructofuranose  (cytosol)
   Genes: ofo:BRW83_2288

5. 1,6-Diphosphofructose aldolase (rxn38097_c), EC 4.1.2.13
   1,6-di-O-phosphonato-beta-D-fructofuranose <-> Glycerone-phosphate + Glyceraldehyde3-phosphate  (cytosol)
   Genes: ofo:BRW83_0933

6. Triosephosphate Isomerase (rxn33035_c), EC 5.3.1.1
   Glyceraldehyde3-phosphate <-> Glycerone-phosphate  (cytosol)
   Genes: ofo:BRW83_0731

7. 3-phosphoglyceraldehyde dehydrogenase (rxn38113_c), EC 1.2.1.12, 1.2.1.59
   NAD + Phosphate + Glyceraldehyde3-phosphate <-> NADH + H+ + 1,3-Bisphospho-D-glycerate  (cytosol)
   Genes: ofo:BRW83_0153

8. 3-PGK (rxn38257_c), EC 2.7.2.3
   ATP + 3-Phosphoglycerate <-> 1,3-Bisphospho-D-glycerate + ADP  (cytosol)
   Genes: dsd:GD606_04755 or ofo:BRW83_0932

9. Glucokinase (rxn33404_c), EC 2.7.1.1, 2.7.1.2
   beta-D-Glucose + ATP <-> beta-D-Glucose 6-phosphate + ADP + H+  (cytosol)
   Genes: ofo:BRW83_2043

10. Glucose-6-Phosphate Isomerase (rxn34220_c), EC 5.1.3.15, 5.3.1.9
   D-glucose-6-phosphate <-> beta-D-Glucose 6-phosphate  (cytosol)
   Genes: stem:CLM74_21050 or ofo:BRW83_2141

11. Glucose-6-Phosphate Isomerase (rxn33486_c), EC 5.3.1.9
   beta-D-Glucose 6-phosphate <-> D-fructose-6-phosphate  (cytosol)
   Genes: ofo:BRW83_2141

12. Enzyme N6-(Dihydrolipoyl)Lysine:Nad+ Oxidoreductase; Dihydrolipoyl Dehydrogenase (rxn31329_c), EC 1.8.1.4
   Dihydrolipoamide-E + NAD <-> Enzyme N6-(lipoyl)lysine + NADH + H+  (cytosol)
   Genes: cauf:CSW63_20835 or ofo:BRW83_1791 or ofo:BRW83_0482

13. Phosphoglucomutase (rxn33867_c), EC 5.4.2.2, 5.4.2.5
   Glucose-1-phosphate <-> D-glucose-6-phosphate  (cytosol)
   Genes: salx:SALLE_v1c03860 or ofo:BRW83_0683

14. ALCOHOL-DEHYDROG-RXN (rxn38034_c), EC 1.1.1.1, 1.1.1.71
   Ethanol + NAD <-> NADH + H+ + Acetaldehyde  (cytosol)
   Genes: snz:DC008_30700 or bxe:Bxe_B2357 or sli:Slin_4200 or bpw:WESB_2104 or ofo:BRW83_0791

15. Aldehyde Dehydrogenase, Putative (Aldh) (rxn31362_c), EC 1.2.1.3, 1.2.1.5
   H2O + NAD + Acetaldehyde <-> NADH + Acetate + 2 H+  (cytosol)
   Genes: ofo:BRW83_2234

16. Acetyl-Coa Synthetase (rxn30338_c), EC 6.2.1.1
   ATP + CoA + Acetate -> PPi + AMP + Acetyl-CoA + H+  (cytosol)
   Genes: ofo:BRW83_1986

17. DIHYDLIPACETRANS-RXN (rxn38077_c), EC 2.3.1.12
   Acetyl-CoA + Dihydrolipoamide <-> CoA + S-Acetyldihydrolipoamide  (cytosol)
   Genes: ofo:BRW83_0481

18. 2-(alpha-Hydroxyethyl)thiamine diphosphate:lipoamide (rxn34254_c), EC 1.2.4.1
   Lipoamide + 2-Hydroxyethyl-ThPP <-> TPP + S-Acetyldihydrolipoamide  (cytosol)
   Genes: ofo:BRW83_0480

19. pyruvate dehydrogenase E1 component alpha subunit (rxn31361_c), EC 1.2.4.1, 2.2.1.6, 4.1.1.1
   Pyruvate + TPP + H+ -> 2-Hydroxyethyl-ThPP + CO2  (cytosol)
   Genes: ofo:BRW83_0480 or ofo:BRW83_2267 or ofo:BRW83_0530 or ofo:BRW83_2266

20. 2-Phospho-D-glycerate 2,3-phosphomutase (rxn35234_c), EC 5.4.2.1, 5.4.2.11, 5.4.2.12
   3-Phosphoglycerate <-> 2-Phospho-D-glycerate  (cytosol)
   Genes: ofo:BRW83_0408 or ofo:BRW83_0648

21. 14-3-2-protein (rxn37953_c), EC 4.2.1.11
   2-Phospho-D-glycerate <-> H2O + Phosphoenolpyruvate  (cytosol)
   Genes: ofo:BRW83_1224

22. ATP:pyruvate 2-O-phosphotransferase (rxn35242_c), EC 2.7.1.40
   ADP + Phosphoenolpyruvate + H+ <-> ATP + Pyruvate  (cytosol)
   Genes: ofo:BRW83_0359